O-glycan degradation in Helicobacter pylori HP260BFii
Subsystem of AGORA2 Helicobacter pylori HP260BFii, a genome-scale metabolic model of Helicobacter pylori HP260BFii, version 2.01. It holds 4 reactions and 1 gene.
Reactions are grouped by the subsystem they have in other AGORA2 strains.

reaction | equation | compartment | EC | gene rule | PMID
GD1BS: GD1b synthase | CMP-N-acetyl-beta-neuraminate(2-) + ganglioside GM1 <=> CMP + GD1b + H+ | cytoplasm | - | HMPREF1451_RS06405 | -
GD2S: GD2 synthase | N-Acetyl-D-galactosaminyl-1,4-beta-N-acetylneuraminyl-2,3-alpha-D- galactosyl-1,4-beta-D-glucosylceramide + CMP-N-acetyl-beta-neuraminate(2-) <=> CMP + GD2 + H+ | cytoplasm | - | HMPREF1451_RS06405 | -
GQ1S: GQ1 synthase | CMP-N-acetyl-beta-neuraminate(2-) + GT1a <=> CMP + GQ1 + H+ | cytoplasm | - | HMPREF1451_RS06405 | -
GT1BS: GT1b synthase | CMP-N-acetyl-beta-neuraminate(2-) + N-acetylneuraminosyl-D-galactosyl-N-acetyl-D-galactosaminyl-(N-acetylneuraminosyl)-D-galactosyl-D-glucosylceramide dianion <=> CMP + GT1b + H+ | cytoplasm | - | HMPREF1451_RS06405 | -